A KEGG organism pathway
Organism: Streptococcus pneumoniae Taiwan19F-14 (serotype 19F) (Prokaryotes > Bacteria > Bacilli > Streptococcus)
The steps and any description are KEGG's general ones. This genome's genes are matched to them by orthology.

Genes:
* SPT_0784: peptidyl-prolyl cis-trans isomerase, cyclophilin-type [K03767; EC 5.2.1.8]

The pathway described above: Viral life cycle - HIV-1 - Streptococcus pneumoniae Taiwan19F-14 (serotype 19F)
KEGG pathway snt03250
Class: Genetic Information Processing > Information processing in viruses
